A KEGG organism pathway
Organism: Paramixta manurensis (Prokaryotes > Bacteria > Enterobacteria > Paramixta)
The steps and any description are KEGG's general ones. This genome's genes are matched to them by orthology.

[Reaction sequence 1]
1) Sulfate => Adenylyl sulfate. ATP + Sulfate <=> Diphosphate + Adenylyl sulfate (R00529, EC 2.7.7.4). Catalysed by sulfate adenylyltransferase subunit 1: PMPD1_3513; sulfate adenylyltransferase subunit 2: PMPD1_3514.
2) Adenylyl sulfate => 3'-Phosphoadenylyl sulfate. ATP + Adenylyl sulfate <=> ADP + 3'-Phosphoadenylyl sulfate (R00509, EC 2.7.1.25). Catalysed by adenylylsulfate kinase: PMPD1_3512.
3) 3'-Phosphoadenylyl sulfate => Sulfite. Thioredoxin + 3'-Phosphoadenylyl sulfate <=> Thioredoxin disulfide + Sulfite + Adenosine 3',5'-bisphosphate (R02021, EC 1.8.4.8). Catalysed by phosphoadenosine phosphosulfate reductase: PMPD1_3518.
4) Sulfite => Hydrogen sulfide. Hydrogen sulfide + 3 NADP+ + 3 H2O <=> Sulfite + 3 NADPH + 3 H+ (R00858, EC 1.8.1.2). Catalysed by sulfite reductase (NADPH) flavoprotein alpha-component: PMPD1_3520; sulfite reductase (NADPH) hemoprotein beta-component: PMPD1_2199, PMPD1_3519.

[Further reactions]
- Hydrogen sulfide => L-Cysteine. O-Acetyl-L-serine + Hydrogen sulfide <=> L-Cysteine + Acetate (R00897, EC 2.5.1.47). Catalysed by cysteine synthase: PMPD1_1217, PMPD1_3192.

This pathway is Sulfur cycle - Paramixta manurensis.
KEGG pathway pmak01320
Class: Pathway map

[Modules complete in this genome]
- Cysteine biosynthesis, serine => cysteine (M00021)
- Assimilatory sulfate reduction, sulfate => H2S (M00176)
